icosapentaenoate biosynthesis II (6-desaturase, mammals) in Serinicoccus marinus
Subsystem of Serinicoccus-marinus (paromita98/RECONSTRUCTION-OF-GENOME-SCALE-METABOLIC-MODEL), a genome-scale metabolic model of Serinicoccus marinus. It holds 33 reactions and 1 gene.

- ATP + CoA + Butyrate → PPi + H+ + AMP + Butyryl-CoA in the cytosol. Butanoate:CoA ligase (AMP-forming) (EC 6.2.1.3), encoded by NZ_CP043808_1_2898746_2900320.
- ATP + CoA + Palmitate → PPi + H+ + AMP + Palmitoyl-CoA in the cytosol. Palmitate:CoA ligase (AMP-forming) (EC 6.2.1.3), encoded by NZ_CP043808_1_2898746_2900320.
- ATP + CoA + fa1 → PPi + AMP + fa1coa in the cytosol. FACOAL140(ISO) (EC 6.2.1.3), encoded by NZ_CP043808_1_2898746_2900320.
- ATP + CoA + fa4 → PPi + AMP + fa4coa in the cytosol. FACOAL150(anteiso) (EC 6.2.1.3), encoded by NZ_CP043808_1_2898746_2900320.
- ATP + CoA + fa3 → PPi + AMP + fa3coa in the cytosol. FACOAL150(ISO) (EC 6.2.1.3), encoded by NZ_CP043808_1_2898746_2900320.
- ATP + CoA + fa6 → PPi + AMP + fa6coa in the cytosol. FACOAL160(ISO) (EC 6.2.1.3), encoded by NZ_CP043808_1_2898746_2900320.
- ATP + CoA + fa12 → PPi + AMP + fa12coa in the cytosol. FACOAL170(anteiso) (EC 6.2.1.3), encoded by NZ_CP043808_1_2898746_2900320.
- ATP + CoA + fa11 → PPi + AMP + fa11coa in the cytosol. FACOAL170(ISO) (EC 6.2.1.3), encoded by NZ_CP043808_1_2898746_2900320.
- ATP + CoA + Myristic acid → PPi + H+ + AMP + Myristoyl-CoA in the cytosol. acyl-coenzyme A ligase (EC 6.2.1.3), encoded by NZ_CP043808_1_2898746_2900320.
- ATP [cytosol] + CoA [cytosol] + H+ [extracellular space] + Decanoate [extracellular space] → PPi [cytosol] + 2 H+ [cytosol] + AMP [cytosol] + Decanoyl-CoA [cytosol]. fatty-acid-CoA ligase (decanoate transport via vectoral Co-A coupling) (EC 6.2.1.3), encoded by NZ_CP043808_1_2898746_2900320.
- ATP [cytosol] + CoA [cytosol] + H+ [extracellular space] + ddca [extracellular space] → PPi [cytosol] + 2 H+ [cytosol] + AMP [cytosol] + Lauroyl-CoA [cytosol]. fatty-acid-CoA ligase (dodecanoate transport via vectoral Co-A coupling) (EC 6.2.1.3), encoded by NZ_CP043808_1_2898746_2900320.
- ATP [cytosol] + CoA [cytosol] + H+ [extracellular space] + Myristic acid [extracellular space] → PPi [cytosol] + 2 H+ [cytosol] + AMP [cytosol] + Myristoyl-CoA [cytosol]. fatty-acid-CoA ligase (tetradecanoate transport via vectoral Co-A coupling) (EC 6.2.1.3), encoded by NZ_CP043808_1_2898746_2900320.
- ATP [cytosol] + CoA [cytosol] + H+ [extracellular space] + tetradecenoate [extracellular space] → PPi [cytosol] + H+ [cytosol] + AMP [cytosol] + Tetradecenoyl-CoA [cytosol]. fatty-acid-CoA ligase (tetradecenoate transport via vectoral Co-A coupling) (EC 6.2.1.3), encoded by NZ_CP043808_1_2898746_2900320.
- ATP [cytosol] + CoA [cytosol] + H+ [extracellular space] + Palmitate [extracellular space] → PPi [cytosol] + 2 H+ [cytosol] + AMP [cytosol] + Palmitoyl-CoA [cytosol]. fatty-acid-CoA ligase (hexadecanoate transport via vectoral Co-A coupling) (EC 6.2.1.3), encoded by NZ_CP043808_1_2898746_2900320.
- ATP [cytosol] + CoA [cytosol] + H+ [extracellular space] + hexadecenoate [extracellular space] → PPi [cytosol] + H+ [cytosol] + AMP [cytosol] + Hexadecenoyl-CoA [cytosol]. fatty-acid-CoA ligase (hexadecenoate transport via vectoral Co-A coupling) (EC 6.2.1.3), encoded by NZ_CP043808_1_2898746_2900320.
- ATP [cytosol] + CoA [cytosol] + H+ [extracellular space] + ocdca [extracellular space] → PPi [cytosol] + 2 H+ [cytosol] + AMP [cytosol] + strcoa [cytosol]. fatty-acid-CoA ligase (octadecanoate transport via vectoral Co-A coupling) (EC 6.2.1.3), encoded by NZ_CP043808_1_2898746_2900320.
- ATP [cytosol] + CoA [cytosol] + H+ [extracellular space] + octadecenoate [extracellular space] → PPi [cytosol] + H+ [cytosol] + AMP [cytosol] + Octadecenoyl-CoA [cytosol]. fatty-acid-CoA ligase (octadecenoate transport via vectoral Co-A coupling) (EC 6.2.1.3), encoded by NZ_CP043808_1_2898746_2900320.
- ATP [cytosol] + CoA [cytosol] + H+ [extracellular space] + Hexanoate [extracellular space] → PPi [cytosol] + 2 H+ [cytosol] + AMP [cytosol] + Hexanoyl-CoA [cytosol]. fatty-acid-CoA ligase (hexanoate transport via vectoral Co-A coupling) (EC 6.2.1.3), encoded by NZ_CP043808_1_2898746_2900320.
- ATP [cytosol] + CoA [cytosol] + H+ [extracellular space] + octanoate [extracellular space] → PPi [cytosol] + 2 H+ [cytosol] + AMP [cytosol] + Octanoyl-CoA [cytosol]. fatty-acid-CoA ligase (octanoate transport via vectoral Co-A coupling) (EC 6.2.1.3), encoded by NZ_CP043808_1_2898746_2900320.
- ATP + CoA + octanoate → PPi + H+ + AMP + Octanoyl-CoA in the cytosol. octanoyl-CoA ligase (EC 6.2.1.3), encoded by NZ_CP043808_1_2898746_2900320.
- ATP + CoA + octadecynoate → PPi + AMP + Octadecynoyl-CoA in the cytosol. fatty-acid--CoA ligase (octadecynoate) (EC 6.2.1.3), encoded by NZ_CP043808_1_2898746_2900320.
- ATP + CoA + ocdca → PPi + H+ + AMP + strcoa in the cytosol. acyl-coenzyme A ligase (EC 6.2.1.3), encoded by NZ_CP043808_1_2898746_2900320.
- ATP + CoA + ddca → PPi + H+ + AMP + Lauroyl-CoA in the cytosol. acyl-coenzyme A ligase (EC 6.2.1.3), encoded by NZ_CP043808_1_2898746_2900320.
- ATP + CoA + Decanoate → PPi + H+ + AMP + Decanoyl-CoA in the cytosol. fatty-acid--CoA ligase (decanoate), peroxisomal (EC 6.2.1.3), encoded by NZ_CP043808_1_2898746_2900320.
- ATP + CoA + Fatty acid (Iso-C16:1) ⇌ PPi + H+ + AMP + Iso-C16:1 CoA in the cytosol. fatty-acid--CoA ligase (Iso-C16:1) (EC 6.2.1.3), encoded by NZ_CP043808_1_2898746_2900320.
- ATP + CoA + Fatty acid (Anteiso-C17:1) ⇌ PPi + H+ + AMP + Anteiso-C17:1 CoA in the cytosol. fatty-acid--CoA ligase (anteiso-C17:1) (EC 6.2.1.3), encoded by NZ_CP043808_1_2898746_2900320.
- ATP + CoA + Fatty acid (Iso-C17:1) ⇌ PPi + H+ + AMP + Iso-C17:1 CoA in the cytosol. fatty-acid--CoA ligase (Iso-C17:1) (EC 6.2.1.3), encoded by NZ_CP043808_1_2898746_2900320.
- ATP + CoA + fa1 → PPi + AMP + Iso-C14:0 CoA in the cytosol. fatty-acid--CoA ligase (Iso-C14:0) (EC 6.2.1.3), encoded by NZ_CP043808_1_2898746_2900320.
- ATP + CoA + fa4 → PPi + AMP + Anteiso-C15:0 CoA in the cytosol. fatty-acid--CoA ligase (anteiso-C15:0) (EC 6.2.1.3), encoded by NZ_CP043808_1_2898746_2900320.
- ATP + CoA + fa3 → PPi + AMP + Iso-C15:0 CoA in the cytosol. fatty-acid--CoA ligase (Iso-C15:0) (EC 6.2.1.3), encoded by NZ_CP043808_1_2898746_2900320.
- ATP + CoA + fa6 → PPi + AMP + Iso-C16:0 CoA in the cytosol. fatty-acid--CoA ligase (Iso-C16:0) (EC 6.2.1.3), encoded by NZ_CP043808_1_2898746_2900320.
- ATP + CoA + fa11 → PPi + AMP + Iso-C17:0 CoA in the cytosol. fatty-acid--CoA ligase (Iso-C17:0) (EC 6.2.1.3), encoded by NZ_CP043808_1_2898746_2900320.
- ATP + CoA + Oleate → PPi + H+ + AMP + cis-octadec-9-enoyl-coa in the cytosol. acyl coa transferase (c18:1(c9)) (EC 6.2.1.3), encoded by NZ_CP043808_1_2898746_2900320.